One subsystem of Path2Models BMID000000140215, a genome-scale metabolic model of Streptococcus equi subsp. equi (strain 4047): 12 reactions and 13 genes.
The model assigns no subsystems; reactions are grouped by the KEGG pathway of their KEGG reaction, so a group may be only a fragment of its pathway. Arrows are two-way because the pipeline did not curate directions.

reaction | equation | compartment | EC | gene rule | PMID
2-Phospho-D-glycerate 2,3-phosphomutase | 3-phospho-D-glycerate ⇌ 2-phospho-D-glycerate | intracellular | 5.4.2.1, 5.4.2.4 | SEQ_0469 or SEQ_0656 or SEQ_0765 or SEQ_2102 | -
ATP:L-aspartate 4-phosphotransferase | ATP + L-aspartate(1-) ⇌ 4-phosphonato-L-aspartic acid(2-) + ADP | intracellular | 2.7.2.4 | SEQ_1955 | -
L-Aspartate-4-semialdehyde:NADP+ oxidoreductase (phosphorylating) | H(+) + 4-phosphonato-L-aspartic acid(2-) + NADPH ⇌ L-aspartate 4-semialdehyde + NADP(+) + phosphate | intracellular | 1.2.1.11 | SEQ_1080 | -
L-Homoserine:NAD+ oxidoreductase | H(+) + NADH(2-) + L-aspartate 4-semialdehyde ⇌ L-homoserine zwitterion + NAD(+) | intracellular | 1.1.1.3 | SEQ_1121 | -
ATP:L-homoserine O-phosphotransferase | H(+) + O-phosphonato-L-homoserine(2-) + ADP ⇌ ATP + L-homoserine zwitterion | intracellular | 2.7.1.39 | SEQ_1122 | -
L-homoserine:NADP+ oxidoreductase | H(+) + L-aspartate 4-semialdehyde + NADPH ⇌ L-homoserine zwitterion + NADP(+) | intracellular | 1.1.1.3 | SEQ_1121 | -
dihydrolipoylprotein:NAD+ oxidoreductase | H(+) + NADH(2-) + lipoylprotein ⇌ dihydrolipoylprotein + NAD(+) | intracellular | 1.8.1.4 | SEQ_1403 | -
S-aminomethyldihydrolipoylprotein:(6S)-tetrahydrofolate aminomethyltransferase (ammonia-forming) | NH4(+) + dihydrolipoylprotein + (6R)-5,10-methylenetetrahydrofolate ⇌ (6S)-5,6,7,8-tetrahydrofolate + S(8)-aminomethyldihydrolipoylprotein | intracellular | 2.1.2.10 | SEQ_1165 | -
5,10-Methylenetetrahydrofolate:glycine hydroxymethyltransferase | (6R)-5,10-methylenetetrahydrofolate + H2O + glycine ⇌ L-serine + (6S)-5,6,7,8-tetrahydrofolate | intracellular | 2.1.2.1 | SEQ_1165 | -
L-serine ammonia-lyase | NH4(+) + pyruvate ⇌ L-serine | intracellular | 4.2.1.13, 4.3.1.15, 4.3.1.17, 4.3.1.19 | SEQ_2209 or SEQ_2210 | -
L-Serine:glyoxylate aminotransferase | L-serine + glyoxylate ⇌ glycine + 3-hydroxypyruvate | intracellular | 2.6.1.45 | SEQ_1165 | -
O-phospho-L-homoserine phosphate-lyase (adding water;L-threonine-forming) | O-phosphonato-L-homoserine(2-) + H2O ⇌ L-threonine zwitterion + phosphate | intracellular | 4.2.3.1, 4.2.99.2 | SEQ_0052 | -

Genes: SEQ_0469, SEQ_0656, SEQ_0765, SEQ_2102, SEQ_1955, SEQ_1165, SEQ_0052, SEQ_1080, SEQ_2209, SEQ_2210, SEQ_1122, SEQ_1121, SEQ_1403

Subsystem: Glycine, serine and threonine metabolism